Eicosanoid metabolism in Homo sapiens
Subsystem of blankName (saracardoso/Metabolic_Models), a genome-scale metabolic model of Homo sapiens. It holds 30 reactions and 32 genes.

reaction | equation | compartment | EC | gene rule | PMID
MAR08545 | arachidonate + O2 → 12(R)-HPETE | cytosol | 1.13.11.- | ALOX12B | -
MAR08546 | (13E)-11alpha-hydroxy-9,15-dioxoprost-13-enoate + H+ + NADPH ⇌ NADP+ + prostaglandin E1 | cytosol | - | DHRS4 or CBR1 or CBR3 | -
MAR08547 | H2O + leukotriene C4 ⇌ glycine + leukotriene F4 | cytosol | - | - | -
MAR08549 | H2O + leukotriene F4 → glutamate + leukotriene E4 | cytosol | - | - | - Closed in the default model.
MAR08550 | GSH + leukotriene A4 → leukotriene C4 | endoplasmic reticulum | 4.4.1.20 | LTC4S | -
MAR08548 | H2O + leukotriene C4 ⇌ glutamate + LTD4 | endoplasmic reticulum | 2.3.2.2 | GGT5 or GGT1 or GGTLC2 or GGT7 or GGT2P or GGTLC1 or GGT6 | -
MAR08552 | H2O + LTD4 → glycine + leukotriene E4 | cytosol | - | - | - Closed in the default model.
MAR08554 | arachidonate + H+ + NADPH + O2 → 12-hydroxy-arachidonate + H2O + NADP+ | endoplasmic reticulum | 1.14.14.1 | CYP2F1 | -
MAR08555 | arachidonate + H+ + NADPH + O2 → 18-hydroxy-arachidonate + H2O + NADP+ | endoplasmic reticulum | 1.14.14.1 | CYP4F8 | -
MAR08556 | arachidonate + H+ + NADPH + O2 → 10-HETE + H2O + NADP+ | endoplasmic reticulum | 1.14.14.1 | CYP4F12 | -
MAR08557 | arachidonate + H+ + NADPH + 2 O2 → H2O + NADP+ + prostaglandin H2 | cytosol | 1.14.99.1 | PTGS2 or PTGS1 | - Closed in the default model.
MAR08558 | arachidonate + H+ + NADPH + 2 O2 → H2O + NADP+ + prostaglandin H2 | endoplasmic reticulum | 1.14.99.1 | PTGS2 or PTGS1 | - Closed in the default model.
MAR08559 | prostaglandin D2 ⇌ prostaglandin H2 | endoplasmic reticulum | 5.3.99.2 | PTGDS or HPGDS | -
MAR08560 | prostaglandin E2 → prostaglandin H2 | endoplasmic reticulum | 5.3.99.3 | PTGES3 or PTGES2 or PTGES | - Closed in the default model.
MAR08561 | 20-OH-LTB4 + O2 → 20-COOH-LTB4 + H+ + H2O | endoplasmic reticulum | - | - | - Closed in the default model.
MAR01575: Cytochrome P450 Leukotriene B4 | 20-OH-LTB4 + NADPH + 1.5 O2 → 20-COOH-LTB4 + 2 H2O + NADP+ | endoplasmic reticulum | - | - | 11160764, 2172735, 3001504 Closed in the default model.
MAR03016: RE2078M | prostaglandin E2 → H2O + prostaglandin A2 | mitochondria | - | - | 10200320, 234423 Closed in the default model.
MAR03801: Long-Chain-Fatty-Acid- Coenzyme A Ligase | 6,7-dihydro-5-oxo-12-epi-LTB4 + ATP + CoA ⇌ 5-oxo-12(R)-hydroxy-eicosa-(8E,10E,14Z)-trienoyl-CoA + AMP + PPi | mitochondria | 6.2.1.3 | ACSL4 or ACSL3 or ACSL1 or ACSL6 or ACSL5 | 9784915
MAR03803: Long-Chain-Fatty-Acid- Coenzyme A Ligase | 6,7-dihydro-5-oxo-12-epi-LTB4 + ATP + CoA ⇌ 5-oxo-12(R)-hydroxy-eicosa-(8E,10E,14Z)-trienoyl-CoA + AMP + PPi | endoplasmic reticulum | 6.2.1.3 | ACSL4 or ACSL3 or SLC27A2 or ACSL1 or ACSL6 or ACSL5 | 9784915
MAR03805: Long-Chain-Fatty-Acid- Coenzyme A Ligase | 6,7-dihydro-5-oxo-12-epi-LTB4 + ATP + CoA → 5-oxo-12(R)-hydroxy-eicosa-(8E,10E,14Z)-trienoyl-CoA + AMP + PPi | peroxisome | 6.2.1.3 | ACSL4 or ACSL3 or SLC27A2 or ACSL1 or ACSL6 or ACSL5 | 9784915 Closed in the default model.
MAR03836: RE3421R | prostaglandin J2 → delta-12-prostaglandin J2 | endoplasmic reticulum | - | - | 11786541, 8521498 Closed in the default model.
MAR03840: Leukotriene-B4 20-Monooxygenase | 10,11-dihydro-12-epi-LTB4 + H+ + NADPH + O2 → 20-OH-10,11-dihydro-LTB4 + H2O + NADP+ | cytosol | 1.14.13.30 | - | 8244977, 9862787 Closed in the default model.
MAR03842: Leukotriene-B4 20-Monooxygenase | H+ + NADPH + O2 + 10,11-dihydro-12-epi-LTB4 → 20-OH-10,11-dihydro-LTB4 + H2O + NADP+ | endoplasmic reticulum | 1.14.13.30 | CYP4F22 or CYP4F2 or CYP4F3 | 8244977, 9862787 Closed in the default model.
MAR03846: Long-Chain-Fatty-Acid- Coenzyme A Ligase | 10,11-dihydro-12-epi-LTB4 + ATP + CoA ⇌ 10,11-dihydro-LTB4-CoA + AMP + PPi | mitochondria | 6.2.1.3 | ACSL4 or ACSL3 or ACSL1 or ACSL6 or ACSL5 | 9784915
MAR03872: Long-Chain-Fatty-Acid- Coenzyme A Ligase | ATP + CoA + 10,11-dihydro-12-epi-LTB4 → 10,11-dihydro-LTB4-CoA + AMP + PPi | endoplasmic reticulum | 6.2.1.3 | ACSL4 or ACSL3 or SLC27A2 or ACSL1 or ACSL6 or ACSL5 | 9784915 Closed in the default model.
MAR03874: Long-Chain-Fatty-Acid- Coenzyme A Ligase | 10,11-dihydro-12-epi-LTB4 + ATP + CoA → 10,11-dihydro-LTB4-CoA + AMP + PPi | peroxisome | 6.2.1.3 | ACSL4 or ACSL3 or SLC27A2 or ACSL1 or ACSL6 or ACSL5 | 9784915 Closed in the default model.
MAR03880: RE3452C | 3 arachidonate + 5 H+ + 5 O2- → 3 12-peroxy-(5Z,8Z,10E,14Z)-eicosatetraenoate + 4 H2O | cytosol | - | - | 2123555
MAR03898: RE3490C | 15(S)-HPETE → 15(S)-HEPE + H2O | cytosol | 3.1.2.2 | - | 11034610 Closed in the default model.
MAR09934: Formation of 15-Keto-Prostaglandin F2A | NAD+ + prostaglandin F2alpha ⇌ H+ + NADH + 15-Keto-Prostaglandin F2A | cytosol | 1.1.1.141, 1.1.1.196 | HPGD | 21962087
MAR10406: Formation of Thromboxane B2 | H2O + thromboxane A2 → thromboxane B2 | cytosol | - | - | 21962087 Closed in the default model.